Gut microbiome atlas model msp_1981: Methane metabolism
Organism: Prevotella sp. UBA7263 & UBA7283 & RUG423 & RUG136 & RUG144 (metagenomic species pangenome msp_1981)
3 reactions.
The model file names no subsystems; reactions are grouped by the subsystem or pathway that their identifiers have in BiGG, VMH, KEGG or MetaCyc, so a group may be only a fragment of its pathway.

- H2O + Formylmethanofuran <=> Formate + Methanofuran in the cytosol. rxn07849 (EC 1.2.99.5), no gene assigned.
- ATP + D-fructose-6-phosphate => ADP + D-fructose-1,6-bisphosphate in the cytosol. ATP:D-fructose-6-phosphate 1-phosphotransferase (EC 2.7.1.11), no gene assigned.
- H2O + D-fructose-1,6-bisphosphate => Phosphate + H+ + D-fructose-6-phosphate in the cytosol. D-Fructose-1,6-bisphosphate 1-phosphohydrolase (EC 3.1.3.11), no gene assigned.